Taurine and hypotaurine metabolism in an organism or community that the file does not name
Subsystem of 1496.3076.PATRIC.KEGGprot.bhi (csbl/cdifficile_diet_interactions), a genome-scale metabolic model of an organism or community that the file does not name. It holds 3 reactions and 5 genes.
The model file names no subsystems; reactions are grouped by the subsystem or pathway that their identifiers have in BiGG, VMH, KEGG or MetaCyc, so a group may be only a fragment of its pathway.
Gene identifiers with a prefix, such as rtg:NCTC13098_06494, appear to be sequence matches in KEGG and can belong to other species.

reaction | equation | compartment | EC | gene rule | PMID
Acetyl-Coa:Phosphate Acetyltransferase | Phosphate + Acetyl-CoA <-> Acetylphosphate + CoA | cytosol | 2.3.1.8 | rtg:NCTC13098_06494 or pdc:CDIF630_02124 or cdc:CD196_2524 | -
Acetate Kinase (Ec:2.7.2.1) | ATP + Acetate <-> ADP + Acetylphosphate | cytosol | 2.7.2.1, 2.7.2.15 | cdf:CD630_11750 | -
(5-L-Glutamyl)-Peptide:Taurine 5-Glutamyltransferase | Taurine + (5-L-Glutamyl)-peptide <-> 5-Glutamyl-taurine + Peptide | cytosol | 2.3.2.2 | cdf:CD630_15340 | -

Genes: rtg:NCTC13098_06494, pdc:CDIF630_02124, cdc:CD196_2524, cdf:CD630_15340, cdf:CD630_11750